A KEGG organism pathway
Organism: Marinomonas sp. THO17 (Prokaryotes > Bacteria > other Gammaproteobacteria > Marinomonas)
Projected from a reference pathway through KEGG orthologs, so not all of it need apply to this organism.
Only part of this genome's gene assignments is listed here.

## Reactions
* 4-Aminobutanoate <=> Succinate semialdehyde. 4-Aminobutanoate + 2-Oxoglutarate <=> Succinate semialdehyde + L-Glutamate (R01648, EC 2.6.1.19). Catalysed by 4-aminobutyrate aminotransferase / (S)-3-amino-2-methylpropionate transaminase / 5-aminovalerate transaminase: gabT (THO17_22620).
* L-Glutamate <=> Ammonia + 2-Oxoglutarate. L-Glutamate + NAD+ + H2O <=> 2-Oxoglutarate + Ammonia + NADH + H+ (R00243, EC 1.4.1.2). Catalysed by glutamate dehydrogenase: THO17_30930.
* L-Glutamate <=> Ammonia + 2-Oxoglutarate. L-Glutamate + NADP+ + H2O <=> 2-Oxoglutarate + Ammonia + NADPH + H+ (R00248, EC 1.4.1.13). Catalysed by glutamate synthase (NADPH) large chain: gltB (THO17_25440).
* L-Glutamine + 2-Oxoglutarate => L-Glutamate. 2 L-Glutamate + NADP+ <=> L-Glutamine + 2-Oxoglutarate + NADPH + H+ (R00114, EC 1.4.1.13). Catalysed by glutamate synthase (NADPH) large chain: gltB.
* L-Glutamate => L-Glutamine. ATP + L-Glutamate + Ammonia <=> ADP + Orthophosphate + L-Glutamine (R00253, EC 6.3.1.2). Catalysed by glutamine synthetase: glnA (THO17_28270).
* L-Glutamine => Ammonia + L-Glutamate. L-Glutamine + H2O <=> L-Glutamate + Ammonia (R00256, EC 3.5.1.2, 6.3.5.5). Catalysed by glutaminase: glsB (THO17_17290); carbamoyl-phosphate synthase large subunit: carB (THO17_20290); carbamoyl-phosphate synthase small subunit: carA (THO17_20300).
* L-Glutamine => Carbamoyl phosphate. 2 ATP + L-Glutamine + HCO3- + H2O <=> 2 ADP + Orthophosphate + L-Glutamate + Carbamoyl phosphate (R00575, EC 6.3.5.5). Catalysed by carbamoyl-phosphate synthase large subunit: carB; carbamoyl-phosphate synthase small subunit: carA.
* L-Glutamine => D-Glucosamine 6-phosphate. L-Glutamine + D-Fructose 6-phosphate <=> L-Glutamate + D-Glucosamine 6-phosphate (R00768, EC 2.6.1.16). Catalysed by glutamine---fructose-6-phosphate transaminase (isomerizing): glmS (THO17_18320).
* L-Glutamine => 5-Phosphoribosylamine. 5-Phosphoribosylamine + Diphosphate + L-Glutamate <=> L-Glutamine + 5-Phospho-alpha-D-ribose 1-diphosphate + H2O (R01072, EC 2.4.2.14). Catalysed by amidophosphoribosyltransferase: purF (THO17_05460).
* (S)-1-Pyrroline-5-carboxylate <=> L-Glutamate. (S)-1-Pyrroline-5-carboxylate + NAD+ + 2 H2O <=> L-Glutamate + NADH + H+ (R00707, EC 1.2.1.88). Catalysed by RHH-type transcriptional regulator, proline utilization regulon repressor / proline dehydrogenase / delta 1-pyrroline-5-carboxylate dehydrogenase: putA (THO17_23260).
* (S)-1-Pyrroline-5-carboxylate <=> L-Glutamate. (S)-1-Pyrroline-5-carboxylate + NADP+ + 2 H2O <=> L-Glutamate + NADPH + H+ (R00708, EC 1.2.1.88). Catalysed by RHH-type transcriptional regulator, proline utilization regulon repressor / proline dehydrogenase / delta 1-pyrroline-5-carboxylate dehydrogenase: putA.
* L-Alanine => Pyruvate. L-Alanine + Glyoxylate <=> Pyruvate + Glycine (R00369, EC 2.6.1.44). Catalysed by alanine-glyoxylate transaminase / serine-glyoxylate transaminase / serine-pyruvate transaminase: THO17_00970.
* L-Aspartate => Oxaloacetate. L-Aspartate + H2O + Oxygen <=> Oxaloacetate + Ammonia + Hydrogen peroxide (R00357, EC 1.4.3.16). Catalysed by L-aspartate oxidase: nadB (THO17_30800).
* L-Asparagine => L-Aspartate. L-Asparagine + H2O <=> L-Aspartate + Ammonia (R00485, EC 3.5.1.1). Catalysed by L-asparaginase: ansA (THO17_25250).
* L-Aspartate <=> L-Asparagine. ATP + L-Aspartate + L-Glutamine + H2O <=> AMP + Diphosphate + L-Asparagine + L-Glutamate (R00578, EC 6.3.5.4). Catalysed by asparagine synthase (glutamine-hydrolysing): asnB (THO17_17880).
* N6-(1,2-Dicarboxyethyl)-AMP => Fumarate. N6-(1,2-Dicarboxyethyl)-AMP <=> Fumarate + AMP (R01083, EC 4.3.2.2). Catalysed by adenylosuccinate lyase: purB (THO17_12950).
* N-(L-Arginino)succinate => Fumarate. N-(L-Arginino)succinate <=> Fumarate + L-Arginine (R01086, EC 4.3.2.1). Catalysed by argininosuccinate lyase: argH (THO17_15670).

This pathway is Alanine, aspartate and glutamate metabolism - Marinomonas sp. THO17.
KEGG pathway math00250
Class: Metabolism > Amino acid metabolism
